Methane metabolism in Citrobacter freundii ATCC 8090
Subsystem of AGORA2 Citrobacter freundii ATCC 8090, a genome-scale metabolic model of Citrobacter freundii ATCC 8090, version 2.01. It holds 3 reactions and 2 genes.

1. 6-phospho-3-hexuloisomerase (6P3HXI), EC 5.3.1.27
   D-arabino-6-Phospho-hex-3-ulose <-> D-Fructose 6-phosphate  (cytosol)
   Genes: g.23271.CDS.1036

2. formaldehyde dehydrogenase (FALDH2), EC 1.1.1, 1.1.1.284
   hydroxymethylglutathione + NAD+ <-> S-formylglutathionate(1-) + H+ + NADH  (cytosol)
   Genes: g.23271.CDS.254

3. S-(hydroxymethyl)glutathione:NADP+ oxidoreductase (SHMGTyOX), EC 1.1.1.284
   S-(hydroxymethyl)glutathione(1-) + NADP+ <-> S-formylglutathionate(1-) + H+ + NADPH  (cytosol)
   Genes: g.23271.CDS.254

Genes: g.23271.CDS.1036, g.23271.CDS.254